One subsystem of SF_539_Zielinski_2017_core (PhysiCelldFBA/dfba_sbml_models), a genome-scale metabolic model of Homo sapiens: 3 reactions and 5 genes.
The model file names no subsystems; reactions are grouped by the subsystem or pathway that their identifiers have in BiGG, VMH, KEGG or MetaCyc, so a group may be only a fragment of its pathway.

- Tyr-194 of apo-glycogenin protein (primer for glycogen synthesis) + 8 UDPglucose => primed glycogenin (glycogenin-8[1,4-Glc]) + 8 H+ + 8 UDP in the cytosol. glycogenin self-glucosylation, encoded by (GYG1 and GYS2) or (GYG2 and GYS1) or (GYG1 and GYS1) or (GYG2 and GYS2).
- primed glycogenin (glycogenin-8[1,4-Glc]) + 3 UDPglucose => glycogen, structure 1 (glycogenin-11[1,4-Glc]) + 3 H+ + 3 UDP in the cytosol. glycogen synthase (ggn -> glygn1), encoded by (GYG1 and GYS2) or (GYG2 and GYS2) or (GYG1 and GYS1) or (GYG2 and GYS1).
- glycogen, structure 1 (glycogenin-11[1,4-Glc]) => glycogen, structure 2 (glycogenin-1,6-{7[1,4-Glc], 4[1,4-Glc]}) in the cytosol. 1,4-alpha-glucan branching enzyme (glygn1 -> glygn2), encoded by GBE1.

Subsystem: Starch and sucrose metabolism